One subsystem of Agrobacterium_tumefaciens_str._C58_SEED_model (yw595/SEED), a genome-scale metabolic model of Agrobacterium fabrum str. C58: 6 reactions and 13 genes.

1. L-Aspartate-4-semialdehyde hydro-lyase (adding pyruvate and, EC 4.2.1.52
   Pyruvate + L-Aspartate4-semialdehyde → 2 H2O + H+ + Dihydrodipicolinate  (cytosol)
   Genes: (peg.1293) or (peg.1613) or (peg.2427) or (peg.3314) or (peg.4933) or (peg.4963) or (peg.5062)

2. 2,3,4,5-Tetrahydrodipicolinate:NADP+ oxidoreductase, EC 1.3.1.26
   NADP + tetrahydrodipicolinate ⇌ NADPH + H+ + Dihydrodipicolinate  (cytosol)
   Genes: peg.950

3. N-Succinyl-LL-2,6-diaminoheptanedioate amidohydrolase, EC 3.5.1.18
   H2O + N-Succinyl-L-2,6-diaminopimelate ⇌ Succinate + LL-2,6-Diaminopimelate  (cytosol)
   Genes: peg.823

4. LL-2,6-Diaminoheptanedioate 2-epimerase, EC 5.1.1.7
   LL-2,6-Diaminopimelate ⇌ meso-2,6-Diaminopimelate  (cytosol)
   Genes: peg.1925

5. meso-2,6-Diaminoheptanedioate carboxy-lyase, EC 4.1.1.20
   H+ + meso-2,6-Diaminopimelate → CO2 + L-Lysine  (cytosol)
   Genes: (peg.2720) or (peg.4173)

6. Succinyl-CoA:2,3,4,5-tetrahydropyridine-2,6-dicarboxylate, EC 2.3.1.117
   H2O + Succinyl-CoA + tetrahydrodipicolinate ⇌ CoA + N-Succinyl-L-2-amino-6-oxopimelate  (cytosol)
   Genes: peg.824

Subsystem: Lysine Biosynthesis DAP Pathway